putrescine degradation V in Roseicyclus elongatus
Subsystem of Roseibacterium-elongatum (paromita98/RECONSTRUCTION-OF-GENOME-SCALE-METABOLIC-MODEL), a genome-scale metabolic model of Roseicyclus elongatus. It holds 3 reactions and 8 genes.

1. 3-aminopropanal:NAD+ oxidoreductase (rxn00653_c0), EC 1.2.1.3, 1.1.1.70
   2 H+ + NADH + beta-Alanine <-> H2O + NAD + 3-Aminopropanal  (cytosol)
   Genes: NZ_CP004372_1_1262271_1260901 or NZ_CP004372_1_1632638_1631514 or NZ_CP004372_1_2198519_2197092 or NZ_CP004372_1_3537424_3536006 or NZ_CP004372_1_561584_560139 or NZ_CP004372_1_776110_774680

2. 4-aminobutanal:NAD+ 1-oxidoreductase (rxn01851_c0), EC 1.2.1.3, 1.1.1.70
   H2O + NAD + 4-Aminobutanal -> 2 H+ + NADH + GABA  (cytosol)
   Genes: NZ_CP004372_1_1262271_1260901 or NZ_CP004372_1_2198519_2197092 or NZ_CP004372_1_3537424_3536006 or NZ_CP004372_1_561584_560139 or NZ_CP004372_1_776110_774680

3. 1-pyrroline dehydrogenase (rxn13788_c0), EC 1.2.1.19, 1.5.1.35
   2 H2O + NAD + 1-Pyrroline -> 2 H+ + NADH + GABA  (cytosol)
   Genes: NZ_CP004372_1_2198498_2197077 or NZ_CP004372_1_561563_560139

Genes: NZ_CP004372_1_1262271_1260901, NZ_CP004372_1_1632638_1631514, NZ_CP004372_1_2198519_2197092, NZ_CP004372_1_3537424_3536006, NZ_CP004372_1_561584_560139, NZ_CP004372_1_776110_774680, NZ_CP004372_1_2198498_2197077, NZ_CP004372_1_561563_560139